272634.6 (emmamglass/PATHGENN): Pentose phosphate pathway
Organism: Mycoplasmoides pneumoniae M129
7 reactions and 5 genes.
The model file names no subsystems; reactions are grouped by the subsystem or pathway that their identifiers have in BiGG, VMH, KEGG or MetaCyc, so a group may be only a fragment of its pathway.
The model names genes by KEGG entries, such as mpn:MPN063. These are probably homologs, not this organism's own genes.

reaction | equation | compartment | EC | gene rule | PMID
2-Deoxy-D-Ribose-5-Phosphate Acetaldehyde-Lyase (D-Glyceraldehyde-3-Phosphate-Forming) | deoxyribose-5-phosphate <=> Acetaldehyde + Glyceraldehyde3-phosphate | cytosol | 4.1.2.4 | mpn:MPN063 | -
Transketolase | alpha-D-Ribose 5-phosphate + D-Xylulose5-phosphate <=> Sedoheptulose7-phosphate + Glyceraldehyde3-phosphate | cytosol | 2.2.1.1 | mpn:MPN082 | -
D-Fructose 6-phosphate:D-glyceraldehyde-3-phosphate glycolaldehyde transferase | D-Xylulose5-phosphate + D-Erythrose4-phosphate <=> Glyceraldehyde3-phosphate + 6-O-phosphonato-beta-D-fructofuranose | cytosol | 2.2.1.1 | mpn:MPN082 | -
D-Ribose 1,5-phosphomutase | Ribose 1-phosphate <=> ribose-5-phosphate | cytosol | 5.4.2.2, 5.4.2.7 | - | -
5-phosphoribose isomerase | ribose-5-phosphate <=> D-Ribulose5-phosphate | cytosol | 5.3.1.6 | mpj:MPNE_0696 | -
Erythrose-4-Phosphate Epimerase | D-Ribulose5-phosphate <=> D-Xylulose5-phosphate | cytosol | 5.1.3.1 | mpj:MPNE_0283 | -
5-phosphoribose pyrophosphorylase | ATP + ribose-5-phosphate <=> AMP + H+ + PRPP | cytosol | 2.7.6.1 | mpb:C985_0076 | -

Genes: mpj:MPNE_0283, mpj:MPNE_0696, mpb:C985_0076, mpn:MPN063, mpn:MPN082